model_Cauris2020 (icakin/Candidas): Ubiquinone and other terpenoid-quinone biosynthesis
Organism: an organism or community that the file does not name
28 reactions and 24 genes.

reaction | equation | compartment | EC | gene rule | PMID
Chorismate => 4-Hydroxybenzoate + Pyruvate | C00251_Chorismate → C00022_Pyruvate + C00156_4-Hydroxybenzoate | cytoplasmic | 4.1.3.40 | - | -
all-trans-Hexaprenyl diphosphate + 4-Hydroxybenzoate <=> 3-Hexaprenyl-4-hydroxybenzoate + Diphosphate | C01230_all-trans-Hexaprenyl diphosphate + C00156_4-Hydroxybenzoate ⇌ C13425_3-Hexaprenyl-4-hydroxybenzoate + C00013_Diphosphate | cytoplasmic | 2.5.1.39 | XP_025341956.1 | -
all-trans-Octaprenyl diphosphate + 4-Hydroxybenzoate => 3-Octaprenyl-4-hydroxybenzoate + Diphosphate | C04146_all-trans-Octaprenyl diphosphate + C00156_4-Hydroxybenzoate → C00013_Diphosphate + C05809_3-Octaprenyl-4-hydroxybenzoate | cytoplasmic | 2.5.1.39 | XP_025341956.1 | -
2-Hexaprenyl-6-methoxyphenol + Oxygen <=> 2-Hexaprenyl-6-methoxy-1,4-benzoquinone + H2O | C05802_2-Hexaprenyl-6-methoxyphenol + C00007_Oxygen ⇌ C05803_2-Hexaprenyl-6-methoxy-1,4-benzoquinone + C00001 | cytoplasmic | - | - | -
2-Polyprenyl-3-methyl-6-methoxy-1,4-benzoquinone + Oxygen <=> 2-Polyprenyl-3-methyl-5-hydroxy-6-methoxy-1,4-benzoquinone + Acceptor + H2O | C00007_Oxygen + C17561_2-Polyprenyl-3-methyl-6-methoxy-1,4-benzoquinone + 2 C00080_H+ ⇌ C17562_2-Polyprenyl-3-methyl-5-hydroxy-6-methoxy-1,4-benzoquinone + C00001 | cytoplasmic | 1.14.99.60 | - | -
2-Polyprenyl-6-methoxyphenol + Oxygen <=> 2-Polyprenyl-6-methoxy-1,4-benzoquinone + H2O | C00007_Oxygen + C17552_2-Polyprenyl-6-methoxyphenol ⇌ C17560_2-Polyprenyl-6-methoxy-1,4-benzoquinone + C00001 | cytoplasmic | - | - | -
2-Hexaprenyl-6-methoxy-1,4-benzoquinone + S-Adenosyl-L-methionine <=> 2-Hexaprenyl-3-methyl-6-methoxy-1,4-benzoquinone + S-Adenosyl-L-homocysteine | C00019_S-Adenosyl-L-methionine + C05803_2-Hexaprenyl-6-methoxy-1,4-benzoquinone ⇌ C05804_2-Hexaprenyl-3-methyl-6-methoxy-1,4-benzoquinone + C00021_S-Adenosyl-L-homocysteine | cytoplasmic | 2.1.1.201 | XP_025339772.1 or XP_025340288.1 or XP_025340746.1 or XP_025340960.1 or XP_025341101.1 or XP_025341151.1 or XP_025341435.1 or XP_025341442.1 or XP_025342344.1 or XP_025342368.1 or XP_025342777.1 or XP_025343160.1 or XP_025344269.1 or XP_025344279.1 | -
S-Adenosyl-L-methionine + 3-Hexaprenyl-4,5-dihydroxybenzoate <=> S-Adenosyl-L-homocysteine + 3-Hexaprenyl-4-hydroxy-5-methoxybenzoate + H+ | C00019_S-Adenosyl-L-methionine + C05200_3-Hexaprenyl-4,5-dihydroxybenzoate ⇌ C05313_3-Hexaprenyl-4-hydroxy-5-methoxybenzoate + C00080_H+ + C00021_S-Adenosyl-L-homocysteine | cytoplasmic | 2.1.1.114 | XP_025339772.1 or XP_025340288.1 or XP_025340960.1 or XP_025341101.1 or XP_025341151.1 or XP_025341435.1 or XP_025341442.1 or XP_025342344.1 or XP_025342368.1 or XP_025342777.1 or XP_025343160.1 or XP_025344269.1 or XP_025344279.1 | -
Menaquinone + H+ + NADH <=> Menaquinol + NAD+ | C00004_NADH + C00080_H+ + C00828_Menaquinone ⇌ C00003_NAD+ + C05819_Menaquinol | cytoplasmic | 1.6.5.2 | XP_025344478.1 or XP_025344479.1 or XP_025344480.1 | -
Phylloquinone + NADH + H+ <=> Phylloquinol + NAD+ | C00004_NADH + C00080_H+ + C02059_Phylloquinone ⇌ C03313_Phylloquinol + C00003_NAD+ | cytoplasmic | 1.6.5.2 | XP_025344478.1 or XP_025344479.1 or XP_025344480.1 | -
2-Octaprenyl-6-hydroxyphenol + S-Adenosyl-L-methionine <=> 2-Octaprenyl-6-methoxyphenol + S-Adenosyl-L-homocysteine | C00019_S-Adenosyl-L-methionine + C05811_2-Octaprenyl-6-hydroxyphenol ⇌ C00021_S-Adenosyl-L-homocysteine + C05812_2-Octaprenyl-6-methoxyphenol | mitochondria | 2.1.1.222 | XP_025339772.1 or XP_025340288.1 or XP_025340960.1 or XP_025341101.1 or XP_025341151.1 or XP_025341435.1 or XP_025341442.1 or XP_025342344.1 or XP_025342368.1 or XP_025342777.1 or XP_025343160.1 or XP_025344269.1 or XP_025344279.1 | -
S-Adenosyl-L-methionine + 3-Demethylubiquinone-9 <=> S-Adenosyl-L-homocysteine + Ubiquinone-9 | C03226_3-Demethylubiquinone-9 + C00019_S-Adenosyl-L-methionine ⇌ C00021_S-Adenosyl-L-homocysteine + C01967_Ubiquinone-9 | mitochondria | 2.1.1.64 | XP_025339772.1 or XP_025340288.1 or XP_025340960.1 or XP_025341101.1 or XP_025341151.1 or XP_025341435.1 or XP_025341442.1 or XP_025342344.1 or XP_025342368.1 or XP_025342777.1 or XP_025343160.1 or XP_025344269.1 or XP_025344279.1 | -
Demethylmenaquinol + S-Adenosyl-L-methionine <=> Menaquinol + S-Adenosyl-L-homocysteine | C19847_Demethylmenaquinol + C00019_S-Adenosyl-L-methionine ⇌ C00021_S-Adenosyl-L-homocysteine + C05819_Menaquinol | mitochondria | 2.1.1.163 | XP_025340746.1 | -
2-Polyprenyl-6-methoxy-1,4-benzoquinone + S-Adenosyl-L-methionine <=> 2-Polyprenyl-3-methyl-6-methoxy-1,4-benzoquinone + S-Adenosyl-L-homocysteine | M8416_2-methoxy-6-all trans-nonaprenyl-1,4-benzoquinone + C00019_S-Adenosyl-L-methionine ⇌ C00021_S-Adenosyl-L-homocysteine + M8417_6-methoxy-3-methyl-2-all-trans-nonaprenyl-1,4-benzoquinone | mitochondria | 2.1.1.201 | XP_025339772.1 or XP_025340288.1 or XP_025340746.1 or XP_025340960.1 or XP_025341101.1 or XP_025341151.1 or XP_025341435.1 or XP_025341442.1 or XP_025342344.1 or XP_025342368.1 or XP_025342777.1 or XP_025343160.1 or XP_025344269.1 or XP_025344279.1 | -
H2O + 6-methoxy-3-methyl-2-all-trans-nonaprenyl-1,4-benzoquinone => 4 H+ + 3-Demethylubiquinone-9 | M8417_6-methoxy-3-methyl-2-all-trans-nonaprenyl-1,4-benzoquinone + C00001 → C03226_3-Demethylubiquinone-9 + 4 C00080_H+ | mitochondria | 1.14.99.60 | - | -
2-methoxy-6-(all-trans-nonaprenyl)phenol + Oxygen + NADPH => NADP+ + H2O + 2-Methoxy-6-all-trans-nonaprenyl-1,4-benzoquinone + H2O | C00005_NADPH + C00007_Oxygen + M8415_2-methoxy-6-(all-trans-nonaprenyl)phenol + C00080_H+ → C00001 + M8416_2-methoxy-6-all trans-nonaprenyl-1,4-benzoquinone + C00006_NADP+ | mitochondria | 1.14.13.240 | - | -
2-Polyprenyl-6-methoxyphenol + Oxygen <=> 2-Polyprenyl-6-methoxy-1,4-benzoquinone + H2O | C00007_Oxygen + C17552_2-Polyprenyl-6-methoxyphenol ⇌ C00001 + C17560_2-Polyprenyl-6-methoxy-1,4-benzoquinone | mitochondria | - | - | -
S-Adenosyl-L-methionine + 2-Methoxy-6-all-trans-nonaprenyl-1,4-benzoquinol => S-Adenosyl-L-homocysteine + 6-Methoxy-3-methyl-2-all-trans-nonaprenyl-1,4-benzoquinol | M8416_2-methoxy-6-all trans-nonaprenyl-1,4-benzoquinone + C00019_S-Adenosyl-L-methionine → C00021_S-Adenosyl-L-homocysteine + C19859_6-Methoxy-3-methyl-2-all-trans-polyprenyl-1,4-benzoquinol | mitochondria | 2.1.1.201 | XP_025339772.1 or XP_025340288.1 or XP_025340746.1 or XP_025340960.1 or XP_025341101.1 or XP_025341151.1 or XP_025341435.1 or XP_025341442.1 or XP_025342344.1 or XP_025342368.1 or XP_025342777.1 or XP_025343160.1 or XP_025344269.1 or XP_025344279.1 | -
S-Adenosyl-L-methionine + 3-(all-trans-nonaprenyl)benzene-1,2-diol--> S-Adenosyl-L-homocusteine + 2-methoxy-6-(all-trans-nonaprenyl)phenol | M8421_3-methoxy-4-hydroxy-5-all-trans-nonaprenylbenzoate + C00080_H+ → C00011 + M8415_2-methoxy-6-(all-trans-nonaprenyl)phenol | mitochondria | 2.1.1.222 | XP_025339947.1 | -
3-demethylubiquinone-9 + S-Adenosyl-L-methionine => Ubiquinone-9 + S-Adenosyl-L-homocysteine | C03226_3-Demethylubiquinone-9 + C00019_S-Adenosyl-L-methionine → C00021_S-Adenosyl-L-homocysteine + C01967_Ubiquinone-9 | mitochondria | 2.1.1.64 | XP_025339772.1 or XP_025340288.1 or XP_025340960.1 or XP_025341101.1 or XP_025341151.1 or XP_025341435.1 or XP_025341442.1 or XP_025342344.1 or XP_025342368.1 or XP_025342777.1 or XP_025343160.1 or XP_025344269.1 or XP_025344279.1 | -
all-trans-nonaprenyl diphosphate + 4-Hydroxybenzoate => 3-nonaprenyl-4-hydroxybenzoate + Diphosphate | C00156_4-Hydroxybenzoate + C04145_all-trans-Nonaprenyl diphosphate → C00013_Diphosphate + C03885_3-Nonaprenyl-4-hydroxybenzoate | mitochondria | 2.5.1.39 | XP_025341956.1 | -
3-nonaprenyl-4-hydroxybenzoate + H+ => 2-nonaprenylphosphate | C00005_NADPH + C00007_Oxygen + C03885_3-Nonaprenyl-4-hydroxybenzoate → C00001 + M8422_3,4-dihydroxy-5-all-trans-nonaprenylbenzoate + C00006_NADP+ | mitochondria | 4.1.1.98 | XP_025344139.1 | -
S-Adenosyl-L-methionine + 3,4-dihydroxy-5-all-trans-nonaprenylbenzoate => S-Adenosyl-L-homocysteine + 3-methoxy-4-hydroxy-5-all-trans-nonaprenylbenzoate | C00019_S-Adenosyl-L-methionine + M8422_3,4-dihydroxy-5-all-trans-nonaprenylbenzoate → C00021_S-Adenosyl-L-homocysteine + M8421_3-methoxy-4-hydroxy-5-all-trans-nonaprenylbenzoate | mitochondria | 2.1.1.114 | XP_025339772.1 or XP_025340288.1 or XP_025340960.1 or XP_025341101.1 or XP_025341151.1 or XP_025341435.1 or XP_025341442.1 or XP_025342344.1 or XP_025342368.1 or XP_025342777.1 or XP_025343160.1 or XP_025344269.1 or XP_025344279.1 | -
2-Succinylbenzoyl-CoA <=> Spirodilactone + CoA | C03160_2-Succinylbenzoyl-CoA ⇌ C06986_Spirodilactone + C00010_CoA | cytoplasmic | - | - | -
L-Tyrosine + 2-Oxoglutarate <=> 3-(4-Hydroxyphenyl)pyruvate + L-Glutamate | C00082_L-Tyrosine + C00026_2-Oxoglutarate ⇌ C01179_3-(4-Hydroxyphenyl)pyruvate + C00025_L-Glutamate | cytoplasmic | 2.6.1.57, 2.6.1.5, 2.6.1.1, 2.6.1.9 | XP_025340372.1 or XP_025340654.1 or XP_025340820.1 | -
3-(4-Hydroxyphenyl)pyruvate + Oxygen <=> Homogentisate + CO2 | C01179_3-(4-Hydroxyphenyl)pyruvate + C00007_Oxygen ⇌ C00544_Homogentisate + C00011 | cytoplasmic | 1.13.11.27 | XP_025342817.1 | -
2-Octaprenyl-6-methoxy-1,4-benzoquinone + S-Adenosyl-L-methionine => 2-Octaprenyl-3-methyl-6-methoxy-1,4-benzoquinone + S-Adenosyl-L-homocysteine | C00019_S-Adenosyl-L-methionine + C05813_2-Octaprenyl-6-methoxy-1,4-benzoquinone → C05814_2-Octaprenyl-3-methyl-6-methoxy-1,4-benzoquinone + C00021_S-Adenosyl-L-homocysteine | cytoplasmic | 2.1.1.201 | XP_025339772.1 or XP_025340288.1 or XP_025340746.1 or XP_025340960.1 or XP_025341101.1 or XP_025341151.1 or XP_025341435.1 or XP_025341442.1 or XP_025342344.1 or XP_025342368.1 or XP_025342777.1 or XP_025343160.1 or XP_025344269.1 or XP_025344279.1 | -
2-Polyprenyl-6-hydroxyphenol + S-Adenosyl-L-methionine => 2-Polyprenyl-6-methoxyphenol + S-Adenosyl-L-homocysteine | C17551_2-Polyprenyl-6-hydroxyphenol + C00019_S-Adenosyl-L-methionine → C00021_S-Adenosyl-L-homocysteine + C17552_2-Polyprenyl-6-methoxyphenol | mitochondria | 2.1.1.222 | XP_025339772.1 or XP_025340288.1 or XP_025340960.1 or XP_025341101.1 or XP_025341151.1 or XP_025341435.1 or XP_025341442.1 or XP_025342344.1 or XP_025342368.1 or XP_025342777.1 or XP_025343160.1 or XP_025344269.1 or XP_025344279.1 | -